Purine synthesis in Eubacterium cellulosolvens LD2006
Subsystem of AGORA2 Eubacterium cellulosolvens LD2006, a genome-scale metabolic model of Eubacterium cellulosolvens LD2006, version 2.01. It holds 11 reactions and 10 genes.

1. adenylsuccinate lyase, EC 4.3.2.2
   N6-(1,2-Dicarboxyethyl)-AMP <=> AMP + Fumarate  (cytosol)
   Genes: T358_RS0104000

2. adenylosuccinate lyase, EC 4.3.2.2
   (S)-2-[5-Amino-1-(5-phospho-D-ribosyl)imidazole-4-carboxamido]succinate <=> 5-Amino-1-(5-Phospho-D-ribosyl)imidazole-4-carboxamide + Fumarate  (cytosol)
   Genes: T358_RS0104000

3. Phosphoribosylaminoimidazolecarboxamide Formyltransferase, EC 2.1.2.3
   10-Formyltetrahydrofolate + 5-Amino-1-(5-Phospho-D-ribosyl)imidazole-4-carboxamide <=> 5-Formamido-1-(5-phospho-D-ribosyl)imidazole-4-carboxamide + 5,6,7,8-Tetrahydrofolate  (cytosol)
   Genes: T358_RS0102555 and T358_RS0102555

4. IMP Cyclohydrolase, EC 2.1.2.3, 3.5.4.10
   H2O + IMP <=> 5-Formamido-1-(5-phospho-D-ribosyl)imidazole-4-carboxamide  (cytosol)
   Genes: T358_RS0102555 and T358_RS0102555

5. Glutamine Phosphoribosyldiphosphate Amidotransferase, EC 2.4.2.14
   L-glutamine + H2O + 5-Phospho-alpha-D-ribose 1-diphosphate => L-glutamate + Diphosphate + 5-Phospho-beta-D-ribosylamine  (cytosol)
   Genes: T358_RS0103705 or T358_RS0105945

6. phosphoribosylglycinamide synthetase, EC 6.3.4.13
   ATP + Glycine + 5-Phospho-beta-D-ribosylamine => ADP + N1-(5-Phospho-D-ribosyl)glycinamide + H+ + phosphate  (cytosol)
   Genes: T358_RS0111575

7. phosphoribosylglycinamide formyltransferase, irreversible, EC 2.1.2.2
   10-Formyltetrahydrofolate + N1-(5-Phospho-D-ribosyl)glycinamide => N2-Formyl-N1-(5-phospho-D-ribosyl)glycinamide + H+ + 5,6,7,8-Tetrahydrofolate  (cytosol)
   Genes: T358_RS0111570

8. Phosphoribosylformylglycinamidine Synthase, EC 6.3.5.3
   ATP + N2-Formyl-N1-(5-phospho-D-ribosyl)glycinamide + L-glutamine + H2O => ADP + 2-(Formamido)-N1-(5-phospho-D-ribosyl)acetamidine + L-glutamate + H+ + phosphate  (cytosol)
   Genes: T358_RS0113210 and unknown gene and T358_RS0113210

9. phosphoribosylaminoimidazole synthase, EC 6.3.3.1
   ATP + 2-(Formamido)-N1-(5-phospho-D-ribosyl)acetamidine => ADP + 5-amino-1-(5-phospho-D-ribosyl)imidazole + 2 H+ + phosphate  (cytosol)
   Genes: T358_RS0111565

10. Phosphoribosylaminoimidazole carboxylase, EC 4.1.1.21
   5-amino-1-(5-phospho-D-ribosyl)imidazole + ATP + Bicarbonate => 5-amino-1-(5-phospho-D-ribosyl)imidazole-4-carboxylate + ADP + H+ + phosphate  (cytosol)
   Genes: unknown gene and T358_RS0111560

11. phosphoribosylaminoimidazolesuccinocarboxamide synthase, EC 6.3.2.6
   5-amino-1-(5-phospho-D-ribosyl)imidazole-4-carboxylate + L-aspartate + ATP => (S)-2-[5-Amino-1-(5-phospho-D-ribosyl)imidazole-4-carboxamido]succinate + ADP + H+ + phosphate  (cytosol)
   Genes: T358_RS0101845